Pathway: Sulfur relay system - Campylobacter fetus subsp. venerealis 97/608
KEGG pathway cfx04122
Organism: Campylobacter fetus subsp. venerealis 97/608 (Prokaryotes > Bacteria > Campylobacterota > Campylobacter)
The steps and any description are KEGG's general ones. This genome's genes are matched to them by orthology.
Class: Genetic Information Processing > Folding, sorting and degradation

## Interactions and regulation (reference wiring, genes placed by orthology)
  moaD activates moaE.
  thiS activates thiF.

## Genes
  iscS (CFV97608_1822): cysteine desulfurase/aminotransferase (IscS/NifS) [K04487; EC 2.8.1.7]
  mnmA (CFV97608_1616): tRNA (5-methylaminomethyl-2-thiouridylate)-methyltransferase [K00566; EC 2.8.1.13]
  CFV97608_1869: putative tRNA(5-methylaminomethyl-2-thiouridylate) methyltransferase [K00566; EC 2.8.1.13]
  moaE (CFV97608_0195): molybdopterin synthase, large subunit [K03635; EC 2.8.1.12]
  moaA (CFV97608_0223): molybdenum cofactor biosynthesis protein A [K03639; EC 4.1.99.22]
  moaD (CFV97608_0196): molybdopterin synthase, small subunit [K03636]
  moaC (CFV97608_0145): molybdenum cofactor biosynthesis protein C [K03637; EC 4.6.1.17]
  mogA (CFV97608_0923): molybdopterin adenylyltransferase [K03831; EC 2.7.7.75]
  thiS (CFV97608_0073): thiamine biosynthesis protein [K03154]
  thiF (CFV97608_0074): thiamin (thiazole moiety) biosynthesis protein [K03148; EC 2.7.7.73]
